Phenylalanine, tyrosine and tryptophan biosynthesis in Pseudomonas aeruginosa
Subsystem of Pseudomonas aeruginosa NCGM2 S1 (Bhagyasri20/ScRNA_seq), a genome-scale metabolic model of Pseudomonas aeruginosa. It holds 3 reactions and 5 genes.
The model file names no subsystems; reactions are grouped by the subsystem or pathway that their identifiers have in BiGG, VMH, KEGG or MetaCyc, so a group may be only a fragment of its pathway.

1. Phosphoribosylanthranilate isomerase, EC 5.3.1.24
   N-(5-Phospho-D-ribosyl)anthranilate <=> 1-(2-Carboxyphenylamino)-1-deoxy-D-ribulose 5-phosphate  (cytosol)
   Genes: 1089456.3.4214_6.peg

2. Anthranilate synthase 2, EC 4.1.3.27
   Chorismate + Ammonium => Anthranilate + H+ + H2O + Pyruvate  (cytosol)
   Genes: (1089456.5.peg.1836 or 1089456.5.peg.5554) and 1089456.5.peg.5531

3. L-Arogenate hydro-lyase, EC 4.2.1.51, 4.2.1.91
   H+ + L-Arogenate => CO2 + H2O + L-phenylalanine  (cytosol)
   Genes: 1089456.3.4586_13_12.peg

Genes: 1089456.3.4214_6.peg, 1089456.5.peg.1836, 1089456.5.peg.5554, 1089456.5.peg.5531, 1089456.3.4586_13_12.peg